Cell Envelope Biosynthesis in an organism or community that the file does not name
Subsystem of ModelinRefCondition_acald (SystemsBioinformatics/cbmpy), a genome-scale metabolic model of an organism or community that the file does not name. It holds 70 reactions.
The model file names no subsystems; reactions are grouped by the subsystem or pathway that their identifiers have in BiGG, VMH, KEGG or MetaCyc, so a group may be only a fragment of its pathway.

- L-Glutamine + D-Fructose 6-phosphate -> L-Glutamate + D-Glucosamine 6-phosphate in the cytosol. glutamine-fructose-6-phosphate transaminase (EC 2.6.1.16), no gene assigned.
- D-Glucosamine 1-phosphate <-> D-Glucosamine 6-phosphate in the cytosol. phosphoglucosamine mutase (EC 5.4.2.10), no gene assigned.
- D-Glutamate <-> L-Glutamate in the cytosol. glutamate racemase (EC 5.1.1.3), no gene assigned.
- H+ + NADPH + Acetoacetyl-ACP <-> (3R)-3-Hydroxyacyl-[acyl-carrier protein] + NADP+ in the cytosol. 3-oxoacyl-[acyl-carrier-protein] reductase (n-C4_0) (EC 1.1.1.100), no gene assigned.
- (3R)-3-Hydroxyacyl-[acyl-carrier protein] -> H2O + But-2-enoyl-[acyl-carrier protein] in the cytosol. 3-hydroxyacyl-[acyl-carrier-protein] dehydratase (n-C4_0) (EC 4.2.1.58), no gene assigned.
- H+ + But-2-enoyl-[acyl-carrier protein] + NADPH -> NADP+ + Butyryl-ACP (n-C4_0ACP) in the cytosol. enoyl-[acyl-carrier-protein] reductase (NADPH) (n-C4_0) (EC 2.3.1.86), no gene assigned.
- H+ + Malonyl-[acyl-carrier protein] + Butyryl-ACP (n-C4_0ACP) -> CO2 + 3-Oxohexanoyl-[acyl-carrier protein] + acyl carrier protein in the cytosol. 3-oxoacyl-[acyl-carrier-protein] synthase (n-C6_0) (EC 2.3.1.86), no gene assigned.
- H+ + NADPH + 3-Oxohexanoyl-[acyl-carrier protein] <-> (R)-3-Hydroxyhexanoyl-[acyl-carrier protein] + NADP+ in the cytosol. 3-oxoacyl-[acyl-carrier-protein] reductase (n-C6_0) (EC 1.1.1.100, 2.3.1.-, 2.3.1.85), no gene assigned.
- (R)-3-Hydroxyhexanoyl-[acyl-carrier protein] -> H2O + trans-Hex-2-enoyl-[acyl-carrier protein] in the cytosol. 3-hydroxyacyl-[acyl-carrier-protein] dehydratase (n-C6_0) (EC 2.3.1.-, 2.3.1.85, 2.3.1.86), no gene assigned.
- H+ + trans-Hex-2-enoyl-[acyl-carrier protein] + NADPH -> NADP+ + Hexanoyl-ACP (n-C6_0ACP) in the cytosol. enoyl-[acyl-carrier-protein] reductase (NADPH) (n-C6_0) (EC 2.3.1.86), no gene assigned.
- H+ + Malonyl-[acyl-carrier protein] + Hexanoyl-ACP (n-C6_0ACP) -> CO2 + 3-Oxooctanoyl-[acyl-carrier protein] + acyl carrier protein in the cytosol. 3-oxoacyl-[acyl-carrier-protein] synthase (n-C8_0) (EC 2.3.1.86), no gene assigned.
- H+ + NADPH + 3-Oxooctanoyl-[acyl-carrier protein] <-> (R)-3-Hydroxyoctanoyl-[acyl-carrier protein] + NADP+ in the cytosol. 3-oxoacyl-[acyl-carrier-protein] reductase (n-C8_0) (EC 1.1.1.100, 2.3.1.-, 2.3.1.85), no gene assigned.
- (R)-3-Hydroxyoctanoyl-[acyl-carrier protein] -> H2O + trans-Oct-2-enoyl-[acyl-carrier protein] in the cytosol. 3-hydroxyacyl-[acyl-carrier-protein] dehydratase (n-C8_0) (EC 2.3.1.-, 2.3.1.85, 2.3.1.86), no gene assigned.
- H+ + trans-Oct-2-enoyl-[acyl-carrier protein] + NADPH -> NADP+ + Octanoyl-ACP (n-C8_0ACP) in the cytosol. enoyl-[acyl-carrier-protein] reductase (NADPH) (n-C8_0) (EC 2.3.1.86), no gene assigned.
- H+ + Malonyl-[acyl-carrier protein] + Octanoyl-ACP (n-C8_0ACP) -> CO2 + 3-Oxodecanoyl-[acyl-carrier protein] + acyl carrier protein in the cytosol. 3-oxoacyl-[acyl-carrier-protein] synthase (n-C10_0) (EC 2.3.1.86), no gene assigned.
- H+ + 3-Oxodecanoyl-[acyl-carrier protein] + NADPH <-> (R)-3-Hydroxydecanoyl-[acyl-carrier protein] + NADP+ in the cytosol. 3-oxoacyl-[acyl-carrier-protein] reductase (n-C10_0) (EC 1.1.1.100, 2.3.1.-, 2.3.1.85), no gene assigned.
- (R)-3-Hydroxydecanoyl-[acyl-carrier protein] -> H2O + trans-Dec-2-enoyl-[acyl-carrier protein] in the cytosol. 3-hydroxyacyl-[acyl-carrier-protein] dehydratase (n-C10_0) (EC 2.3.1.-, 2.3.1.85, 2.3.1.86), no gene assigned.
- H+ + trans-Dec-2-enoyl-[acyl-carrier protein] + NADPH -> NADP+ + Decanoyl-ACP (n-C10_0ACP) in the cytosol. enoyl-[acyl-carrier-protein] reductase (NADPH) (n-C10_0) (EC 2.3.1.86), no gene assigned.
- H+ + Malonyl-[acyl-carrier protein] + Decanoyl-ACP (n-C10_0ACP) -> CO2 + 3-Oxododecanoyl-[acyl-carrier protein] + acyl carrier protein in the cytosol. 3-oxoacyl-[acyl-carrier-protein] synthase (n-C12_0) (EC 2.3.1.86), no gene assigned.
- H+ + NADPH + 3-Oxododecanoyl-[acyl-carrier protein] <-> (R)-3-Hydroxydodecanoyl-[acyl-carrier protein] + NADP+ in the cytosol. 3-oxoacyl-[acyl-carrier-protein] reductase (n-C12_0) (EC 1.1.1.100, 2.3.1.-, 2.3.1.85), no gene assigned.
- (R)-3-Hydroxydodecanoyl-[acyl-carrier protein] -> H2O + trans-Dodec-2-enoyl-[acyl-carrier protein] in the cytosol. 3-hydroxyacyl-[acyl-carrier-protein] dehydratase (n-C12_0) (EC 2.3.1.-, 2.3.1.85, 2.3.1.86), no gene assigned.
- H+ + trans-Dodec-2-enoyl-[acyl-carrier protein] + NADPH -> NADP+ + Dodecanoyl-ACP (n-C12_0ACP) in the cytosol. enoyl-[acyl-carrier-protein] reductase (NADPH) (n-C12_0) (EC 2.3.1.86), no gene assigned.
- H+ + Malonyl-[acyl-carrier protein] + Dodecanoyl-ACP (n-C12_0ACP) -> CO2 + 3-Oxotetradecanoyl-[acyl-carrier protein] + acyl carrier protein in the cytosol. 3-oxoacyl-[acyl-carrier-protein] synthase (n-C14_0) (EC 2.3.1.86), no gene assigned.
- H+ + NADPH + 3-Oxotetradecanoyl-[acyl-carrier protein] -> (R)-3-Hydroxytetradecanoyl-[acyl-carrier protein] + NADP+ in the cytosol. 3-oxoacyl-[acyl-carrier-protein] reductase (n-C14_0) (EC 1.1.1.100, 2.3.1.-, 2.3.1.85), no gene assigned.
- (R)-3-Hydroxytetradecanoyl-[acyl-carrier protein] -> H2O + trans-Tetradec-2-enoyl-[acyl-carrier protein] in the cytosol. 3-hydroxyacyl-[acyl-carrier-protein] dehydratase (n-C14_0) (EC 2.3.1.-, 2.3.1.85, 2.3.1.86), no gene assigned.
- H+ + trans-Tetradec-2-enoyl-[acyl-carrier protein] + NADPH -> NADP+ + Myristoyl-ACP (n-C14_0ACP) in the cytosol. enoyl-[acyl-carrier-protein] reductase (NADPH) (n-C14_0) (EC 2.3.1.86), no gene assigned.
- H+ + Malonyl-[acyl-carrier protein] + Myristoyl-ACP (n-C14_0ACP) -> CO2 + 3-Oxohexadecanoyl-[acyl-carrier protein] + acyl carrier protein in the cytosol. 3-oxoacyl-[acyl-carrier-protein] synthase (n-C16_0) (EC 2.3.1.86), no gene assigned.
- H+ + NADPH + 3-Oxohexadecanoyl-[acyl-carrier protein] <-> R-3-hydroxypalmitoyl-[acyl-carrier protein] + NADP+ in the cytosol. 3-oxoacyl-[acyl-carrier-protein] reductase (n-C16_0) (EC 1.1.1.100, 2.3.1.-, 2.3.1.85), no gene assigned.
- R-3-hydroxypalmitoyl-[acyl-carrier protein] -> H2O + trans-Hexadec-2-enoyl-[acyl-carrier protein] in the cytosol. 3-hydroxyacyl-[acyl-carrier-protein] dehydratase (n-C16_0) (EC 2.3.1.-, 2.3.1.85, 2.3.1.86), no gene assigned.
- H+ + trans-Hexadec-2-enoyl-[acyl-carrier protein] + NADPH -> NADP+ + Palmitoyl-ACP (n-C16_0ACP) in the cytosol. enoyl-[acyl-carrier-protein] reductase (NADPH) (n-C16_0) (EC 1.3.1.10), no gene assigned.
- H+ + Malonyl-[acyl-carrier protein] + Palmitoyl-ACP (n-C16_0ACP) -> CO2 + 3-Oxooctadecanoyl-[acyl-carrier protein] + acyl carrier protein in the cytosol. 3-oxoacyl-[acyl-carrier-protein] synthase (n-C18_0) (EC 2.3.1.41), no gene assigned.
- H+ + NADPH + 3-Oxooctadecanoyl-[acyl-carrier protein] -> (R)-3-Hydroxyoctadecanoyl-[acyl-carrier protein] + NADP+ in the cytosol. 3-oxoacyl-[acyl-carrier-protein] reductase (n-C18_0) (EC 1.1.1.100), no gene assigned.
- (R)-3-Hydroxyoctadecanoyl-[acyl-carrier protein] -> H2O + trans-octadec-2-enoyl-[acyl-carrier protein] in the cytosol. 3-hydroxyacyl-[acyl-carrier-protein] dehydratase (n-C18_0) (EC 2.3.1.-, 4.2.1.-, 4.2.1.61), no gene assigned.
- H+ + trans-octadec-2-enoyl-[acyl-carrier protein] + NADPH -> NADP+ + Octadecanoyl-ACP (n-C18_0ACP) in the cytosol. enoyl-[acyl-carrier-protein] reductase (NADPH) (n-C18_0) (EC 1.3.1.10), no gene assigned.
- trans-Dec-2-enoyl-[acyl-carrier protein] <-> cis-dec-3-enoyl-[acyl-carrier protein] (n-C10_1) in the cytosol. trans-2-decenoyl-ACP isomerase, no gene assigned.
- H+ + Malonyl-[acyl-carrier protein] + cis-dec-3-enoyl-[acyl-carrier protein] (n-C10_1) -> CO2 + 3-oxo-cis-dodec-5-enoyl-[acyl-carrier protein] + acyl carrier protein in the cytosol. 3-oxoacyl-[acyl-carrier-protein] synthase (n-C12_1) (EC 2.3.1.41), no gene assigned.
- H+ + NADPH + 3-oxo-cis-dodec-5-enoyl-[acyl-carrier protein] -> (R)-3-hydroxy-cis-dodec-5-enoyl-[acyl-carrier protein] + NADP+ in the cytosol. 3-oxoacyl-[acyl-carrier-protein] reductase (n-C12_1) (EC 1.1.1.100), no gene assigned.
- (R)-3-hydroxy-cis-dodec-5-enoyl-[acyl-carrier protein] -> H2O + trans-3-cis-5-dodecenoyl-[acyl-carrier protein] in the cytosol. 3-hydroxyacyl-[acyl-carrier-protein] dehydratase (n-C12_1) (EC 4.2.1.61), no gene assigned.
- H+ + trans-3-cis-5-dodecenoyl-[acyl-carrier protein] + NADPH -> NADP+ + cis-dodec-5-enoyl-[acyl-carrier protein] (n-C12_1) in the cytosol. enoyl-[acyl-carrier-protein] reductase (NADPH) (n-C12_1) (EC 1.3.1.10), no gene assigned.
- H+ + Malonyl-[acyl-carrier protein] + cis-dodec-5-enoyl-[acyl-carrier protein] (n-C12_1) -> CO2 + 3-oxo-cis-myristol-7-eoyl-[acyl-carrier protein] + acyl carrier protein in the cytosol. 3-oxoacyl-[acyl-carrier-protein] synthase (n-C14_1) (EC 2.3.1.41), no gene assigned.
- H+ + NADPH + 3-oxo-cis-myristol-7-eoyl-[acyl-carrier protein] -> (R)-3-hydroxy-cis-myristol-7-eoyl-[acyl-carrier protein] + NADP+ in the cytosol. 3-oxoacyl-[acyl-carrier-protein] reductase (n-C14_1) (EC 1.1.1.100), no gene assigned.
- (R)-3-hydroxy-cis-myristol-7-eoyl-[acyl-carrier protein] -> H2O + trans-3-cis-7-myristoleoyl-[acyl-carrier protein] in the cytosol. 3-hydroxyacyl-[acyl-carrier-protein] dehydratase (n-C14_1) (EC 4.2.1.61), no gene assigned.
- H+ + trans-3-cis-7-myristoleoyl-[acyl-carrier protein] + NADPH -> NADP+ + cis-tetradec-7-enoyl-[acyl-carrier protein] (n-C14_1) in the cytosol. enoyl-[acyl-carrier-protein] reductase (NADPH) (n-C14_1) (EC 1.3.1.10), no gene assigned.
- H+ + Malonyl-[acyl-carrier protein] + cis-tetradec-7-enoyl-[acyl-carrier protein] (n-C14_1) -> CO2 + 3-oxo-cis-palm-9-eoyl-[acyl-carrier protein] + acyl carrier protein in the cytosol. 3-oxoacyl-[acyl-carrier-protein] synthase (n-C16_1) (EC 2.3.1.41), no gene assigned.
- H+ + NADPH + 3-oxo-cis-palm-9-eoyl-[acyl-carrier protein] -> (R)-3-hydroxy-cis-palm-9-eoyl-[acyl-carrier protein] + NADP+ in the cytosol. 3-oxoacyl-[acyl-carrier-protein] reductase (n-C16_1) (EC 1.1.1.100), no gene assigned.
- (R)-3-hydroxy-cis-palm-9-eoyl-[acyl-carrier protein] -> H2O + trans-3-cis-9-palmitoleoyl-[acyl-carrier protein] in the cytosol. 3-hydroxyacyl-[acyl-carrier-protein] dehydratase (n-C16_1) (EC 4.2.1.61), no gene assigned.
- H+ + trans-3-cis-9-palmitoleoyl-[acyl-carrier protein] + NADPH -> NADP+ + cis-hexadec-9-enoyl-[acyl-carrier protein] (n-C16_1) in the cytosol. enoyl-[acyl-carrier-protein] reductase (NADPH) (n-C16_1) (EC 1.3.1.10), no gene assigned.
- H+ + Malonyl-[acyl-carrier protein] + cis-hexadec-9-enoyl-[acyl-carrier protein] (n-C16_1) -> CO2 + 3-oxo-cis-vacc-11-enoyl-[acyl-carrier protein] + acyl carrier protein in the cytosol. 3-oxoacyl-[acyl-carrier-protein] synthase (n-C18_1) (EC 2.3.1.179), no gene assigned.
- H+ + NADPH + 3-oxo-cis-vacc-11-enoyl-[acyl-carrier protein] -> (R)-3-hydroxy-cis-vacc-11-enoyl-[acyl-carrier protein] + NADP+ in the cytosol. 3-oxoacyl-[acyl-carrier-protein] reductase (n-C18_1) (EC 1.1.1.100), no gene assigned.
- (R)-3-hydroxy-cis-vacc-11-enoyl-[acyl-carrier protein] -> H2O + trans-3-cis-11-vacceoyl-[acyl-carrier protein] in the cytosol. 3-hydroxyacyl-[acyl-carrier-protein] dehydratase (n-C18_1) (EC 4.2.1.61), no gene assigned.
- H+ + trans-3-cis-11-vacceoyl-[acyl-carrier protein] + NADPH -> NADP+ + cis-octadec-11-enoyl-[acyl-carrier protein] (n-C18_1) in the cytosol. enoyl-[acyl-carrier-protein] reductase (NADPH) (n-C18_1) (EC 1.3.1.10), no gene assigned.
- ATP + 2 D-Alanine <-> ADP + H+ + Phosphate + D-Alanyl-D-alanine in the cytosol. D-alanine-D-alanine ligase (reversible) (EC 6.3.2.4), no gene assigned.
- ATP + D-Alanyl-D-alanine + UDP-N-acetylmuramoyl-L-alanyl-D-gamma-glutamyl-meso-2,6-diaminopimelate -> ADP + H+ + Phosphate + UDP-N-acetylmuramoyl-L-alanyl-D-glutamyl-meso-2,6-diaminopimeloyl-D-alanyl-D-alanine in the cytosol. UDP-N-acetylmuramoyl-L-alanyl-D-glutamyl-meso-2,6-diaminopimeloyl-D-alanyl-D-alanine synthetase (EC 6.3.2.10), no gene assigned.
- Undecaprenyl phosphate + UDP-N-acetylmuramoyl-L-alanyl-D-glutamyl-meso-2,6-diaminopimeloyl-D-alanyl-D-alanine -> UMP + Undecaprenyl-diphospho-N-acetylmuramoyl-L-alanyl-D-glutamyl-meso-2,6-diaminopimeloyl-D-alanyl-D-alanine in the cytosol. phospho-N-acetylmuramoyl-pentapeptide-transferase (meso-2,6-diaminopimelate) (EC 2.7.8.13), no gene assigned.
- Undecaprenyl-diphospho-N-acetylmuramoyl-L-alanyl-D-glutamyl-meso-2,6-diaminopimeloyl-D-alanyl-D-alanine + UDP-N-acetyl-D-glucosamine -> H+ + UDP + Undecaprenyl-diphospho-N-acetylmuramoyl-(N-acetylglucosamine)-L-ala-D-glu-meso-2,6-diaminopimeloyl-D-ala-D-ala in the cytosol. UDP-N-acetylglucosamine-N-acetylmuramyl-(pentapeptide)pyrophosphoryl-undecaprenol N-acetylglucosamine transferase (EC 2.4.1.227), no gene assigned.
- H+ + GDP + D-Mannose 1-phosphate -> Phosphate + GDP-D-mannose in the cytosol. mannose-1-phosphate guanylyltransferase(GDP) (EC 2.7.7.22), no gene assigned.
- GDP-D-mannose -> H2O + GDP-4-dehydro-6-deoxy-D-mannose in the cytosol. GDP-D-mannose dehydratase (EC 4.2.1.47), no gene assigned.
- H2O + Undecaprenyl diphosphate -> H+ + Phosphate + Undecaprenyl phosphate in the cytosol. undecaprenyl-diphosphatase, no gene assigned.
- H+ + dTTP + D-Glucose 1-phosphate -> Diphosphate + dTDPglucose in the cytosol. glucose-1-phosphate thymidylyltransferase (EC 2.7.7.24), no gene assigned.
- dTDPglucose -> H2O + dTDP-4-dehydro-6-deoxy-D-glucose in the cytosol. dTDPglucose 4,6-dehydratase (EC 4.2.1.46), no gene assigned.
- dTDP-4-dehydro-6-deoxy-D-glucose -> dTDP-4-dehydro-6-deoxy-L-mannose in the cytosol. dTDP-4-dehydrorhamnose 3,5-epimerase (EC 5.1.3.13), no gene assigned.
- H+ + NADPH + dTDP-4-dehydro-6-deoxy-L-mannose -> NADP+ + dTDP-L-rhamnose in the cytosol. dTDP-4-dehydrorhamnose reductase (EC 1.1.1.133), no gene assigned.
- H2O + 1D-myo-Inositol 1-phosphate -> Phosphate + myo-Inositol in the cytosol. myo-inositol 1-phosphatase (EC 3.1.3.25), no gene assigned.
- Acetyl-CoA + D-Glucosamine 1-phosphate -> H+ + CoA + N-Acetyl-D-glucosamine 1-phosphate in the cytosol. glucosamine-1-phosphate N-acetyltransferase (EC 2.3.1.157, 2.3.1.4), no gene assigned.
- H+ + UTP + N-Acetyl-D-glucosamine 1-phosphate -> Diphosphate + UDP-N-acetyl-D-glucosamine in the cytosol. UDP-N-acetylglucosamine diphosphorylase (EC 2.7.7.23), no gene assigned.
- Phosphoenolpyruvate + UDP-N-acetyl-D-glucosamine -> Phosphate + UDP-N-acetyl-3-O-(1-carboxyvinyl)-D-glucosamine in the cytosol. UDP-N-acetylglucosamine 1-carboxyvinyltransferase (EC 2.5.1.7), no gene assigned.
- H+ + NADPH + UDP-N-acetyl-3-O-(1-carboxyvinyl)-D-glucosamine -> NADP+ + UDP-N-acetylmuramate in the cytosol. UDP-N-acetylenolpyruvoylglucosamine reductase (EC 1.3.1.98), no gene assigned.
- ATP + L-Alanine + UDP-N-acetylmuramate -> ADP + H+ + Phosphate + UDP-N-acetylmuramoyl-L-alanine in the cytosol. UDP-N-acetylmuramoyl-L-alanine synthetase (EC 6.3.2.8), no gene assigned.
- ATP + D-Glutamate + UDP-N-acetylmuramoyl-L-alanine -> ADP + H+ + Phosphate + UDP-N-acetylmuramoyl-L-alanyl-D-glutamate in the cytosol. UDP-N-acetylmuramoyl-L-alanyl-D-glutamate synthetase (EC 6.3.2.9), no gene assigned.
- ATP + meso-2,6-Diaminoheptanedioate + UDP-N-acetylmuramoyl-L-alanyl-D-glutamate -> ADP + H+ + Phosphate + UDP-N-acetylmuramoyl-L-alanyl-D-gamma-glutamyl-meso-2,6-diaminopimelate in the cytosol. UDP-N-acetylmuramoyl-L-alanyl-D-glutamyl-meso-2,6-diaminopimelate synthetase (EC 6.3.2.13), no gene assigned.